One subsystem of AGORA2 Acinetobacter radioresistens TG02010, a genome-scale metabolic model of Acinetobacter radioresistens TG02010, version 2.01: 8 reactions and 12 genes.

1. N-acetylglutamate synthase, EC 2.3.1.1
   Acetyl-CoA + L-glutamate → N-acetyl-L-glutamate(2-) + CoA + H+  (cytosol)
   Genes: 1221310.3.2054_1.peg or 1221310.3.2359_19_1.peg or 1221310.3.2359_19_1.peg

2. Acetylornithine deacetylase, reversible, EC 3.5.1.14, 3.5.1.16
   N(2)-acetyl-L-ornithine + H2O ⇌ Acetate + Ornithine  (cytosol)
   Genes: 1221310.3.1657_14.peg or 1221310.3.2515_8.peg or 1221310.3.999_10.peg

3. Glycine Amidinotransferase, Cytosolic, EC 2.1.4.1
   L-arginine + Glycine ⇌ guanidinoacetic acid + Ornithine  (cytosol)
   Genes: B802_RS0101320 or WP_017400613.1

4. ornithine carbamoyltransferase, EC 2.1.3.3
   Carbamoyl phosphate + Ornithine ⇌ L-citrulline + H+ + phosphate  (cytosol)
   Genes: 1221310.3.1884_21.peg

5. Ornithine Decarboxylase, EC 4.1.1.17
   H+ + Ornithine → CO2 + Putrescine  (cytosol)
   Genes: B802_RS0105220 or WP_005027116.1

6. N-acetyl-g-glutamyl-phosphate reductase, EC 1.2.1.38
   2-acetamido-5-oxopentanoate + NADP+ + phosphate ⇌ N-acetyl-L-gamma-glutamyl phosphate(3-) + H+ + NADPH  (cytosol)
   Genes: 1221310.3.840.peg

7. L-Glutamate 5-Semialdehyde Dehydratase (Spontaneous)
   L-Glutamate 5-semialdehyde → 1-Pyrroline-5-carboxylate + H2O + H+  (cytosol)

8. L-Glutamine:Pyruvate Aminotransferase, EC 2.6.1.15
   L-glutamine + Pyruvate → 2-oxoglutaramate + L-alanine  (cytosol)
   Genes: WP_017400977.1

Subsystem: Urea cycle